A KEGG organism pathway
Organism: Dissulfurimicrobium hydrothermale (Prokaryotes > Bacteria > Deltaproteobacteria > Dissulfurimicrobium)
The steps and any description are KEGG's general ones. This genome's genes are matched to them by orthology.

Reaction sequence 1:
(1) Pyruvate => (S)-2-Acetolactate. (S)-2-Acetolactate + CO2 <=> 2 Pyruvate (R00226, EC 2.2.1.6). Catalysed by acetolactate synthase I/II/III large subunit: ilvB (LGS26_03785); acetolactate synthase I/III small subunit: ilvN (LGS26_03790).
(2) (S)-2-Acetolactate <=> 3-Hydroxy-3-methyl-2-oxobutanoic acid (R05071, EC 1.1.1.86). Catalysed by ketol-acid reductoisomerase: ilvC (LGS26_03795).
(3) 3-Hydroxy-3-methyl-2-oxobutanoic acid => (R)-2,3-Dihydroxy-3-methylbutanoate. (R)-2,3-Dihydroxy-3-methylbutanoate + NADP+ <=> 3-Hydroxy-3-methyl-2-oxobutanoic acid + NADPH + H+ (R04440, EC 1.1.1.86). Catalysed by ketol-acid reductoisomerase: ilvC.
- Alternative to steps 2-3: (S)-2-Acetolactate => (R)-2,3-Dihydroxy-3-methylbutanoate. (R)-2,3-Dihydroxy-3-methylbutanoate + NADP+ <=> (S)-2-Acetolactate + NADPH + H+ (R04439, EC 1.1.1.86). Catalysed by ketol-acid reductoisomerase: ilvC.
(4) (R)-2,3-Dihydroxy-3-methylbutanoate => 3-Methyl-2-oxobutanoic acid. (R)-2,3-Dihydroxy-3-methylbutanoate <=> 3-Methyl-2-oxobutanoic acid + H2O (R04441, EC 4.2.1.9). Catalysed by dihydroxy-acid dehydratase: ilvD (LGS26_07505).
(5) 3-Methyl-2-oxobutanoic acid <=> L-Valine. L-Valine + 2-Oxoglutarate <=> 3-Methyl-2-oxobutanoic acid + L-Glutamate (R01214, EC 2.6.1.42). Catalysed by branched-chain amino acid aminotransferase: LGS26_01810.
(6) New starting compound: 2-Oxobutanoate => (S)-2-Aceto-2-hydroxybutanoate. Pyruvate + 2-Oxobutanoate <=> (S)-2-Aceto-2-hydroxybutanoate + CO2 (R08648, EC 2.2.1.6). Catalysed by acetolactate synthase I/II/III large subunit: ilvB; acetolactate synthase I/III small subunit: ilvN.
(7) (S)-2-Aceto-2-hydroxybutanoate <=> (R)-3-Hydroxy-3-methyl-2-oxopentanoate (R05069, EC 1.1.1.86). Catalysed by ketol-acid reductoisomerase: ilvC.
(8) (R)-3-Hydroxy-3-methyl-2-oxopentanoate => (R)-2,3-Dihydroxy-3-methylpentanoate. (R)-2,3-Dihydroxy-3-methylpentanoate + NADP+ <=> (R)-3-Hydroxy-3-methyl-2-oxopentanoate + NADPH + H+ (R05068, EC 1.1.1.86). Catalysed by ketol-acid reductoisomerase: ilvC.
(9) (R)-2,3-Dihydroxy-3-methylpentanoate => (S)-3-Methyl-2-oxopentanoic acid. (R)-2,3-Dihydroxy-3-methylpentanoate <=> (S)-3-Methyl-2-oxopentanoic acid + H2O (R05070, EC 4.2.1.9). Catalysed by dihydroxy-acid dehydratase: ilvD.
(10) (S)-3-Methyl-2-oxopentanoic acid <=> L-Isoleucine. L-Isoleucine + 2-Oxoglutarate <=> (S)-3-Methyl-2-oxopentanoic acid + L-Glutamate (R02199, EC 2.6.1.42). Catalysed by branched-chain amino acid aminotransferase: LGS26_01810.

Reaction sequence 2:
(1) L-Aspartate => 4-Phospho-L-aspartate. ATP + L-Aspartate <=> ADP + 4-Phospho-L-aspartate (R00480, EC 2.7.2.4). Catalysed by aspartate kinase: LGS26_08790.
(2) 4-Phospho-L-aspartate => L-Aspartate 4-semialdehyde. L-Aspartate 4-semialdehyde + Orthophosphate + NADP+ <=> 4-Phospho-L-aspartate + NADPH + H+ (R02291, EC 1.2.1.11). Catalysed by aspartate-semialdehyde dehydrogenase: LGS26_03830.
(3) L-Aspartate 4-semialdehyde => (2S,4S)-4-Hydroxy-2,3,4,5-tetrahydrodipicolinate. L-Aspartate 4-semialdehyde + Pyruvate <=> (2S,4S)-4-Hydroxy-2,3,4,5-tetrahydrodipicolinate + H2O (R10147, EC 4.3.3.7). Catalysed by 4-hydroxy-tetrahydrodipicolinate synthase: dapA (LGS26_04615).
(4) (2S,4S)-4-Hydroxy-2,3,4,5-tetrahydrodipicolinate => 2,3,4,5-Tetrahydrodipicolinate. 2,3,4,5-Tetrahydrodipicolinate + NAD+ + H2O <=> (2S,4S)-4-Hydroxy-2,3,4,5-tetrahydrodipicolinate + NADH + H+ (R04198, EC 1.17.1.8). Catalysed by 4-hydroxy-tetrahydrodipicolinate reductase: dapB (LGS26_04620). Alternatively: 2,3,4,5-Tetrahydrodipicolinate + NADP+ + H2O <=> (2S,4S)-4-Hydroxy-2,3,4,5-tetrahydrodipicolinate + NADPH + H+ (R04199, EC 1.17.1.8). Catalysed by 4-hydroxy-tetrahydrodipicolinate reductase: dapB.
(5) 2,3,4,5-Tetrahydrodipicolinate => LL-2,6-Diaminoheptanedioate. LL-2,6-Diaminoheptanedioate + 2-Oxoglutarate <=> 2,3,4,5-Tetrahydrodipicolinate + L-Glutamate + H2O (R07613, EC 2.6.1.83). Catalysed by LL-diaminopimelate aminotransferase: LGS26_04630.
(6) LL-2,6-Diaminoheptanedioate <=> meso-2,6-Diaminoheptanedioate (R02735, EC 5.1.1.7). Catalysed by diaminopimelate epimerase: dapF (LGS26_09135).
(7) meso-2,6-Diaminoheptanedioate => L-Lysine. meso-2,6-Diaminoheptanedioate <=> L-Lysine + CO2 (R00451, EC 4.1.1.20). Catalysed by diaminopimelate decarboxylase: lysA (LGS26_09130).

Reaction sequence 3:
(1) Phosphoenolpyruvate + D-Erythrose 4-phosphate => 2-Dehydro-3-deoxy-D-arabino-heptonate 7-phosphate. Phosphoenolpyruvate + D-Erythrose 4-phosphate + H2O <=> 2-Dehydro-3-deoxy-D-arabino-heptonate 7-phosphate + Orthophosphate (R01826, EC 2.5.1.54). Catalysed by 3-deoxy-7-phosphoheptulonate synthase: LGS26_03410.
(2) 2-Dehydro-3-deoxy-D-arabino-heptonate 7-phosphate => 3-Dehydroquinate. 2-Dehydro-3-deoxy-D-arabino-heptonate 7-phosphate <=> 3-Dehydroquinate + Orthophosphate (R03083, EC 4.2.3.4). Catalysed by 3-dehydroquinate synthase: aroB (LGS26_05090).
(3) 3-Dehydroquinate => 3-Dehydroshikimate. 3-Dehydroquinate <=> 3-Dehydroshikimate + H2O (R03084, EC 4.2.1.10). Catalysed by 3-dehydroquinate dehydratase I: aroD (LGS26_00700).
(4) 3-Dehydroshikimate => Shikimate. Shikimate + NADP+ <=> 3-Dehydroshikimate + NADPH + H+ (R02413, EC 1.1.1.25). Catalysed by shikimate dehydrogenase: LGS26_02000.
(5) Shikimate => Shikimate 3-phosphate. ATP + Shikimate <=> ADP + Shikimate 3-phosphate (R02412, EC 2.7.1.71). Catalysed by shikimate kinase: LGS26_02695.
(6) Shikimate 3-phosphate => 5-O-(1-Carboxyvinyl)-3-phosphoshikimate. Phosphoenolpyruvate + Shikimate 3-phosphate <=> Orthophosphate + 5-O-(1-Carboxyvinyl)-3-phosphoshikimate (R03460, EC 2.5.1.19). Catalysed by 3-phosphoshikimate 1-carboxyvinyltransferase: aroA (LGS26_02690).
(7) 5-O-(1-Carboxyvinyl)-3-phosphoshikimate => Chorismate. 5-O-(1-Carboxyvinyl)-3-phosphoshikimate <=> Chorismate + Orthophosphate (R01714, EC 4.2.3.5). Catalysed by chorismate synthase: aroC (LGS26_02700).

Reaction sequence 4:
(1) Chorismate => Anthranilate. Chorismate + Ammonia <=> Anthranilate + Pyruvate + H2O (R00985, EC 4.1.3.27). Catalysed by anthranilate synthase component I: trpE (LGS26_07275); anthranilate synthase component II: LGS26_07270. Alternatively: Chorismate + L-Glutamine <=> Anthranilate + Pyruvate + L-Glutamate (R00986, EC 4.1.3.27). Catalysed by anthranilate synthase component I: trpE; anthranilate synthase component II: LGS26_07270.
(2) Anthranilate => N-(5-Phospho-D-ribosyl)anthranilate. N-(5-Phospho-D-ribosyl)anthranilate + Diphosphate <=> Anthranilate + 5-Phospho-alpha-D-ribose 1-diphosphate (R01073, EC 2.4.2.18). Catalysed by anthranilate phosphoribosyltransferase: trpD (LGS26_07265).
(3) N-(5-Phospho-D-ribosyl)anthranilate <=> 1-(2-Carboxyphenylamino)-1-deoxy-D-ribulose 5-phosphate (R03509, EC 5.3.1.24). Catalysed by phosphoribosylanthranilate isomerase: LGS26_07255.
(4) 1-(2-Carboxyphenylamino)-1-deoxy-D-ribulose 5-phosphate => Indoleglycerol phosphate. 1-(2-Carboxyphenylamino)-1-deoxy-D-ribulose 5-phosphate <=> Indoleglycerol phosphate + CO2 + H2O (R03508, EC 4.1.1.48). Catalysed by indole-3-glycerol phosphate synthase: trpC (LGS26_07260).
(5) Indoleglycerol phosphate => L-Tryptophan. L-Serine + Indoleglycerol phosphate <=> L-Tryptophan + D-Glyceraldehyde 3-phosphate + H2O (R02722, EC 4.2.1.20). Catalysed by tryptophan synthase alpha chain: trpA (LGS26_07245); tryptophan synthase beta chain: trpB (LGS26_07250); tryptophan synthase beta chain: LGS26_07820.

Reaction sequence 5:
(1) Glycerone phosphate <=> D-Glyceraldehyde 3-phosphate. D-Glyceraldehyde 3-phosphate <=> Glycerone phosphate (R01015, EC 5.3.1.1). Catalysed by triosephosphate isomerase (TIM): tpiA (LGS26_08505).
(2) D-Glyceraldehyde 3-phosphate <=> 3-Phospho-D-glyceroyl phosphate. D-Glyceraldehyde 3-phosphate + Orthophosphate + NAD+ <=> 3-Phospho-D-glyceroyl phosphate + NADH + H+ (R01061, EC 1.2.1.12). Catalysed by glyceraldehyde 3-phosphate dehydrogenase (phosphorylating): LGS26_02375, LGS26_08515, gap (LGS26_08525).
(3) 3-Phospho-D-glyceroyl phosphate <=> 3-Phospho-D-glycerate. ATP + 3-Phospho-D-glycerate <=> ADP + 3-Phospho-D-glyceroyl phosphate (R01512, EC 2.7.2.3). Catalysed by phosphoglycerate kinase: LGS26_02380, LGS26_08510.
(4) 3-Phospho-D-glycerate <=> 2-Phospho-D-glycerate. 2-Phospho-D-glycerate <=> 3-Phospho-D-glycerate (R01518, EC 5.4.2.12). Catalysed by 2,3-bisphosphoglycerate-independent phosphoglycerate mutase: gpmI (LGS26_02480); 2,3-bisphosphoglycerate-independent phosphoglycerate mutase: LGS26_04575.
(5) 2-Phospho-D-glycerate <=> Phosphoenolpyruvate. 2-Phospho-D-glycerate <=> Phosphoenolpyruvate + H2O (R00658, EC 4.2.1.11). Catalysed by enolase 1/2/3: eno (LGS26_04420).
(6) Phosphoenolpyruvate => Pyruvate. ATP + Pyruvate <=> ADP + Phosphoenolpyruvate (R00200, EC 2.7.1.40). Catalysed by pyruvate kinase: pyk (LGS26_02335), pyk (LGS26_05830).

Reaction sequence 6:
(1) L-Glutamate => N-Acetyl-L-glutamate. Acetyl-CoA + L-Glutamate <=> CoA + N-Acetyl-L-glutamate (R00259, EC 2.3.1.1). Catalysed by amino-acid N-acetyltransferase: LGS26_02020; glutamate N-acetyltransferase / amino-acid N-acetyltransferase: argJ (LGS26_02030).
(2) N-Acetyl-L-glutamate => N-Acetyl-L-glutamate 5-phosphate. ATP + N-Acetyl-L-glutamate <=> ADP + N-Acetyl-L-glutamate 5-phosphate (R02649, EC 2.7.2.8). Catalysed by acetylglutamate kinase: argB (LGS26_02805).
(3) N-Acetyl-L-glutamate 5-phosphate => N-Acetyl-L-glutamate 5-semialdehyde. N-Acetyl-L-glutamate 5-semialdehyde + Orthophosphate + NADP+ <=> N-Acetyl-L-glutamate 5-phosphate + NADPH + H+ (R03443, EC 1.2.1.38). Catalysed by N-acetyl-gamma-glutamyl-phosphate reductase: argC (LGS26_02615).
(4) N-Acetyl-L-glutamate 5-semialdehyde => N-Acetylornithine. N-Acetylornithine + 2-Oxoglutarate <=> N-Acetyl-L-glutamate 5-semialdehyde + L-Glutamate (R02283, EC 2.6.1.11). Catalysed by acetylornithine/N-succinyldiaminopimelate aminotransferase: LGS26_02800.
(5) N-Acetylornithine => L-Ornithine. N-Acetylornithine + L-Glutamate <=> L-Ornithine + N-Acetyl-L-glutamate (R02282, EC 2.3.1.35). Catalysed by glutamate N-acetyltransferase / amino-acid N-acetyltransferase: argJ.

Reaction sequence 7:
(1) D-Fructose 6-phosphate + D-Glyceraldehyde 3-phosphate <=> D-Erythrose 4-phosphate + D-Xylulose 5-phosphate (R01067, EC 2.2.1.1). Catalysed by transketolase: LGS26_00075, tkt (LGS26_02330).
(2) D-Erythrose 4-phosphate + D-Fructose 6-phosphate <=> Sedoheptulose 7-phosphate + D-Glyceraldehyde 3-phosphate. Sedoheptulose 7-phosphate + D-Glyceraldehyde 3-phosphate <=> D-Erythrose 4-phosphate + D-Fructose 6-phosphate (R08575, EC 2.2.1.2). Catalysed by transaldolase: fsa (LGS26_02950).
(3) Sedoheptulose 7-phosphate + D-Glyceraldehyde 3-phosphate <=> D-Ribose 5-phosphate + D-Xylulose 5-phosphate (R01641, EC 2.2.1.1). Catalysed by transketolase: LGS26_00075, tkt.
(4) D-Xylulose 5-phosphate <=> D-Ribulose 5-phosphate. D-Ribulose 5-phosphate <=> D-Xylulose 5-phosphate (R01529, EC 5.1.3.1). Catalysed by ribulose-phosphate 3-epimerase: rpe (LGS26_02345), rpe (LGS26_03965).
(5) D-Ribulose 5-phosphate <=> D-Ribose 5-phosphate. D-Ribose 5-phosphate <=> D-Ribulose 5-phosphate (R01056, EC 5.3.1.6). Catalysed by ribose 5-phosphate isomerase B: rpiB (LGS26_04910).

Reaction sequence 8:
(1) Oxaloacetate + Acetyl-CoA => Citrate. Citrate + CoA <=> Acetyl-CoA + H2O + Oxaloacetate (R00351, EC 2.3.3.3). Catalysed by citrate (Re)-synthase: LGS26_06275.
(2) Citrate => Isocitrate. Citrate <=> cis-Aconitate + H2O (R01325, EC 4.2.1.3). Catalysed by aconitate hydratase: LGS26_02005. Then: Isocitrate <=> cis-Aconitate + H2O (R01900, EC 4.2.1.3). Catalysed by aconitate hydratase: LGS26_02005. Alternatively: Citrate <=> Isocitrate (R01324, EC 4.2.1.3). Catalysed by aconitate hydratase: LGS26_02005.
(3) Isocitrate => 2-Oxoglutarate. Isocitrate + NADP+ <=> Oxalosuccinate + NADPH + H+ (R01899, EC 1.1.1.42). Catalysed by isocitrate dehydrogenase: icd (LGS26_03680). Then: Oxalosuccinate <=> 2-Oxoglutarate + CO2 (R00268, EC 1.1.1.42). Catalysed by isocitrate dehydrogenase: icd. Alternatively: Isocitrate + NADP+ <=> 2-Oxoglutarate + CO2 + NADPH + H+ (R00267, EC 1.1.1.42). Catalysed by isocitrate dehydrogenase: icd.

Reaction sequence 9:
(1) L-Glutamate => L-Glutamyl 5-phosphate. ATP + L-Glutamate <=> ADP + L-Glutamyl 5-phosphate (R00239, EC 2.7.2.11). Catalysed by glutamate 5-kinase: proB (LGS26_02495).
(2) L-Glutamyl 5-phosphate => L-Glutamate 5-semialdehyde. L-Glutamate 5-semialdehyde + Orthophosphate + NADP+ <=> L-Glutamyl 5-phosphate + NADPH + H+ (R03313, EC 1.2.1.41). Catalysed by glutamate-5-semialdehyde dehydrogenase: LGS26_02490.
(3) L-Glutamate 5-semialdehyde => (S)-1-Pyrroline-5-carboxylate. L-Glutamate 5-semialdehyde <=> (S)-1-Pyrroline-5-carboxylate + H2O (R03314). Non-enzymatic.
(4) (S)-1-Pyrroline-5-carboxylate => L-Proline. L-Proline + NADP+ <=> (S)-1-Pyrroline-5-carboxylate + NADPH + H+ (R01251, EC 1.5.1.2). Catalysed by pyrroline-5-carboxylate reductase: proC (LGS26_08115).

Reaction sequence 10:
(1) Carbamoyl phosphate + L-Ornithine => L-Citrulline. Carbamoyl phosphate + L-Ornithine <=> Orthophosphate + L-Citrulline (R01398, EC 2.1.3.3). Catalysed by ornithine carbamoyltransferase: argF (LGS26_02795).
(2) L-Citrulline + L-Aspartate => N-(L-Arginino)succinate. ATP + L-Citrulline + L-Aspartate <=> AMP + Diphosphate + N-(L-Arginino)succinate (R01954, EC 6.3.4.5). Catalysed by argininosuccinate synthase: LGS26_02790.
(3) N-(L-Arginino)succinate => L-Arginine + Fumarate. N-(L-Arginino)succinate <=> Fumarate + L-Arginine (R01086, EC 4.3.2.1). Catalysed by argininosuccinate lyase: argH (LGS26_09120).

Reaction sequence 11 (genes listed for only part of it):
(1) 5-Phospho-alpha-D-ribose 1-diphosphate => 1-(5-Phospho-D-ribosyl)-ATP. 1-(5-Phospho-D-ribosyl)-ATP + Diphosphate <=> ATP + 5-Phospho-alpha-D-ribose 1-diphosphate (R01071, EC 2.4.2.17). Catalysed by ATP phosphoribosyltransferase: hisG (LGS26_04830).
(2) 1-(5-Phospho-D-ribosyl)-ATP => Phosphoribosyl-AMP. Reaction R04035. No gene is listed for this step.
(3) Phosphoribosyl-AMP => 5-(5-Phospho-D-ribosylaminoformimino)-1-(5-phosphoribosyl)-imidazole-4-carboxamide. Phosphoribosyl-AMP + H2O <=> 5-(5-Phospho-D-ribosylaminoformimino)-1-(5-phosphoribosyl)-imidazole-4-carboxamide (R04037, EC 3.5.4.19). Catalysed by phosphoribosyl-AMP cyclohydrolase: hisI (LGS26_04835).
(4) 5-(5-Phospho-D-ribosylaminoformimino)-1-(5-phosphoribosyl)-imidazole-4-carboxamide <=> N-(5'-Phospho-D-1'-ribulosylformimino)-5-amino-1-(5''-phospho-D-ribosyl)-4-imidazolecarboxamide (R04640, EC 5.3.1.16). Catalysed by phosphoribosylformimino-5-aminoimidazole carboxamide ribotide isomerase: hisA (LGS26_00120).
(5) N-(5'-Phospho-D-1'-ribulosylformimino)-5-amino-1-(5''-phospho-D-ribosyl)-4-imidazolecarboxamide => D-erythro-1-(Imidazol-4-yl)glycerol 3-phosphate. N-(5'-Phospho-D-1'-ribulosylformimino)-5-amino-1-(5''-phospho-D-ribosyl)-4-imidazolecarboxamide + L-Glutamine <=> D-erythro-1-(Imidazol-4-yl)glycerol 3-phosphate + 1-(5'-Phosphoribosyl)-5-amino-4-imidazolecarboxamide + L-Glutamate (R04558, EC 4.3.2.10). Catalysed by imidazole glycerol-phosphate synthase subunit HisF: hisF (LGS26_06340); imidazole glycerol-phosphate synthase subunit HisH: hisH (LGS26_06335).
(6) D-erythro-1-(Imidazol-4-yl)glycerol 3-phosphate => 3-(Imidazol-4-yl)-2-oxopropyl phosphate. D-erythro-1-(Imidazol-4-yl)glycerol 3-phosphate <=> 3-(Imidazol-4-yl)-2-oxopropyl phosphate + H2O (R03457, EC 4.2.1.19). Catalysed by imidazoleglycerol-phosphate dehydratase: hisB (LGS26_07515).
(7) 3-(Imidazol-4-yl)-2-oxopropyl phosphate => L-Histidinol phosphate. L-Histidinol phosphate + 2-Oxoglutarate <=> 3-(Imidazol-4-yl)-2-oxopropyl phosphate + L-Glutamate (R03243, EC 2.6.1.9). Catalysed by histidinol-phosphate aminotransferase: hisC (LGS26_00215).
(8) L-Histidinol phosphate => L-Histidinol. Reaction R03013. No gene is listed for this step.
(9) L-Histidinol => L-Histidinal. L-Histidinol + NAD+ <=> L-Histidinal + NADH + H+ (R03012, EC 1.1.1.23). Catalysed by histidinol dehydrogenase: hisD (LGS26_01435).
(10) L-Histidinal => L-Histidine. L-Histidinal + H2O + NAD+ <=> L-Histidine + NADH + H+ (R01163, EC 1.1.1.23). Catalysed by histidinol dehydrogenase: hisD.

Reaction sequence 12 (genes listed for only part of it):
(1) L-Aspartate => 4-Phospho-L-aspartate. Reaction R00480 (LGS26_08790), as in step 1 of reaction sequence 2.
(2) 4-Phospho-L-aspartate => L-Aspartate 4-semialdehyde. Reaction R02291 (LGS26_03830), as in step 2 of reaction sequence 2.
(3) L-Aspartate 4-semialdehyde => L-Homoserine. L-Homoserine + NAD+ <=> L-Aspartate 4-semialdehyde + NADH + H+ (R01773, EC 1.1.1.3). Catalysed by homoserine dehydrogenase: LGS26_04580. Alternatively: L-Homoserine + NADP+ <=> L-Aspartate 4-semialdehyde + NADPH + H+ (R01775, EC 1.1.1.3). Catalysed by homoserine dehydrogenase: LGS26_04580.
(4) L-Homoserine => O-Succinyl-L-homoserine. Reaction R01777. No gene is listed for this step.
(5) O-Succinyl-L-homoserine => L-Cystathionine. Reaction R03260. No gene is listed for this step.
(6) From the product of step 3: L-Homoserine => O-Phospho-L-homoserine. Reaction R01771. No gene is listed for this step.
(7) O-Phospho-L-homoserine => L-Cystathionine. Reaction R13363. No gene is listed for this step.
(8) L-Cystathionine => L-Homocysteine. Reaction R01286. No gene is listed for this step.
(9) L-Homocysteine => L-Methionine. 5-Methyltetrahydrofolate + L-Homocysteine <=> Tetrahydrofolate + L-Methionine (R00946, EC 2.1.1.13). Catalysed by methionine synthase / methylenetetrahydrofolate reductase (NADH): LGS26_08025.

Reaction sequence 13:
(1) Chorismate <=> Prephenate (R01715, EC 5.4.99.5). Catalysed by chorismate mutase / prephenate dehydratase: pheA (LGS26_00485).
(2) Prephenate => 3-(4-Hydroxyphenyl)pyruvate. Prephenate + NAD+ <=> 3-(4-Hydroxyphenyl)pyruvate + CO2 + NADH + H+ (R01728, EC 1.3.1.12). Catalysed by prephenate dehydrogenase: LGS26_02705.
(3) 3-(4-Hydroxyphenyl)pyruvate => L-Tyrosine. L-Tyrosine + 2-Oxoglutarate <=> 3-(4-Hydroxyphenyl)pyruvate + L-Glutamate (R00734, EC 2.6.1.1, 2.6.1.9). Catalysed by aspartate aminotransferase: LGS26_02605; histidinol-phosphate aminotransferase: hisC; aspartate aminotransferase: LGS26_03970.

Reaction sequence 14 (genes listed for only part of it):
(1) Pyruvate => (R)-2-Methylmalate. Reaction R07399. No gene is listed for this step.
(2) (R)-2-Methylmalate => 2-Methylmaleate. (R)-2-Methylmalate <=> 2-Methylmaleate + H2O (R03896, EC 4.2.1.35). Catalysed by 3-isopropylmalate/(R)-2-methylmalate dehydratase large subunit: leuC (LGS26_03815); 3-isopropylmalate/(R)-2-methylmalate dehydratase small subunit: LGS26_03820.
(3) 2-Methylmaleate => D-erythro-3-Methylmalate. 2-Methylmaleate + H2O <=> D-erythro-3-Methylmalate (R03898, EC 4.2.1.35). Catalysed by 3-isopropylmalate/(R)-2-methylmalate dehydratase large subunit: leuC; 3-isopropylmalate/(R)-2-methylmalate dehydratase small subunit: LGS26_03820.
(4) D-erythro-3-Methylmalate => 2-Oxobutanoate. 2-Oxobutanoate + CO2 + NADH + H+ <=> D-erythro-3-Methylmalate + NAD+ (R00994, EC 1.1.1.85). Catalysed by 3-isopropylmalate dehydrogenase: LGS26_03825.

Reaction sequence 15 (genes listed for only part of it):
(1) D-Ribulose 5-phosphate + Formaldehyde <=> D-arabino-Hex-3-ulose 6-phosphate. Reaction R05338. No gene is listed for this step.
(2) D-arabino-Hex-3-ulose 6-phosphate <=> D-Fructose 6-phosphate. Reaction R05339. No gene is listed for this step.
(3) D-Fructose 6-phosphate <=> D-Fructose 1,6-bisphosphate. ATP + D-Fructose 6-phosphate <=> ADP + D-Fructose 1,6-bisphosphate (R00756, EC 2.7.1.11). Catalysed by 6-phosphofructokinase 1: LGS26_09610.
(4) D-Fructose 1,6-bisphosphate <=> D-Glyceraldehyde 3-phosphate. D-Fructose 1,6-bisphosphate <=> Glycerone phosphate + D-Glyceraldehyde 3-phosphate (R01068, EC 4.1.2.13). Catalysed by fructose-bisphosphate aldolase, class II: fba (LGS26_02340), LGS26_03835.

Further reactions:
- N-Succinyl-2-L-amino-6-oxoheptanedioate => N-Succinyl-LL-2,6-diaminoheptanedioate. N-Succinyl-LL-2,6-diaminoheptanedioate + 2-Oxoglutarate <=> N-Succinyl-2-L-amino-6-oxoheptanedioate + L-Glutamate (R04475, EC 2.6.1.17). Catalysed by acetylornithine/N-succinyldiaminopimelate aminotransferase: LGS26_02800.
- L-Methionine => S-Adenosyl-L-methionine. Orthophosphate + Diphosphate + S-Adenosyl-L-methionine <=> ATP + L-Methionine + H2O (R00177, EC 2.5.1.6). Catalysed by S-adenosylmethionine synthetase: metK (LGS26_09195).
- O-Phospho-L-homoserine => L-Threonine. O-Phospho-L-homoserine + H2O <=> L-Threonine + Orthophosphate (R01466, EC 4.2.3.1). Catalysed by threonine synthase: thrC (LGS26_04405).
- 3-Phospho-D-glycerate <=> 3-Phosphonooxypyruvate. 3-Phospho-D-glycerate + NAD+ <=> 3-Phosphonooxypyruvate + NADH + H+ (R01513, EC 1.1.1.95). Catalysed by D-3-phosphoglycerate dehydrogenase / 2-oxoglutarate reductase: serA (LGS26_09635).
- Prephenate => Phenylpyruvate. Prephenate <=> Phenylpyruvate + H2O + CO2 (R01373, EC 4.2.1.51). Catalysed by chorismate mutase / prephenate dehydratase: pheA.
- Phenylpyruvate => L-Phenylalanine. L-Phenylalanine + 2-Oxoglutarate <=> Phenylpyruvate + L-Glutamate (R00694, EC 2.6.1.1, 2.6.1.9). Catalysed by aspartate aminotransferase: LGS26_02605; histidinol-phosphate aminotransferase: hisC; aspartate aminotransferase: LGS26_03970.
- L-Arogenate => L-Phenylalanine. L-Arogenate <=> L-Phenylalanine + H2O + CO2 (R00691, EC 4.2.1.51). Catalysed by chorismate mutase / prephenate dehydratase: pheA.
- D-Ribose 5-phosphate => 5-Phospho-alpha-D-ribose 1-diphosphate. ATP + D-Ribose 5-phosphate <=> AMP + 5-Phospho-alpha-D-ribose 1-diphosphate (R01049, EC 2.7.6.1). Catalysed by ribose-phosphate pyrophosphokinase: LGS26_04145.
- Pyruvate => Oxaloacetate. ATP + Pyruvate + HCO3- <=> ADP + Orthophosphate + Oxaloacetate (R00344, EC 6.4.1.1). Catalysed by pyruvate carboxylase: LGS26_05425.
- 3-Methyl-2-oxobutanoic acid => alpha-Isopropylmalate. alpha-Isopropylmalate + CoA <=> Acetyl-CoA + 3-Methyl-2-oxobutanoic acid + H2O (R01213, EC 2.3.3.13). Catalysed by 2-isopropylmalate synthase: LGS26_03810, cimA (LGS26_08795).
- alpha-Isopropylmalate => (2R,3S)-3-Isopropylmalate. (2R,3S)-3-Isopropylmalate <=> alpha-Isopropylmalate (R10170, EC 4.2.1.33). Catalysed by 3-isopropylmalate/(R)-2-methylmalate dehydratase large subunit: leuC; 3-isopropylmalate/(R)-2-methylmalate dehydratase small subunit: LGS26_03820.
- (2R,3S)-3-Isopropylmalate => 4-Methyl-2-oxopentanoate. (2R,3S)-3-Isopropylmalate + NAD+ <=> 4-Methyl-2-oxopentanoate + CO2 + NADH + H+ (R10052, EC 1.1.1.85). Catalysed by 3-isopropylmalate dehydrogenase: LGS26_03825.
- L-Aspartate <=> Oxaloacetate. L-Aspartate + 2-Oxoglutarate <=> Oxaloacetate + L-Glutamate (R00355, EC 2.6.1.1). Catalysed by aspartate aminotransferase: LGS26_02605; aspartate aminotransferase: LGS26_03970.
- L-Glutamate => L-Glutamine. ATP + L-Glutamate + Ammonia <=> ADP + Orthophosphate + L-Glutamine (R00253, EC 6.3.1.2). Catalysed by glutamine synthetase: glnA (LGS26_02665).
- L-Glutamine => L-Glutamate. 2 L-Glutamate + NADP+ <=> L-Glutamine + 2-Oxoglutarate + NADPH + H+ (R00114, EC 1.4.1.13). Catalysed by glutamate synthase (NADPH) large chain: LGS26_07155.
- Glycine <=> L-Serine. 5,10-Methylenetetrahydrofolate + Glycine + H2O <=> Tetrahydrofolate + L-Serine (R00945, EC 2.1.2.1). Catalysed by glycine hydroxymethyltransferase: LGS26_04915.
- 2-Oxoglutarate <=> L-Glutamate. L-Alanine + 2-Oxoglutarate <=> Pyruvate + L-Glutamate (R00258, EC 2.6.1.2). Catalysed by alanine-synthesizing transaminase: LGS26_08705.
- (S)-1-Pyrroline-5-carboxylate => L-Proline. L-Proline + NAD+ <=> (S)-1-Pyrroline-5-carboxylate + NADH + H+ (R01248, EC 1.5.1.2). Catalysed by pyrroline-5-carboxylate reductase: proC.
- L-Histidinol => L-Histidine. L-Histidinol + 2 NAD+ + H2O <=> L-Histidine + 2 NADH + 2 H+ (R01158, EC 1.1.1.23). Catalysed by histidinol dehydrogenase: hisD.
- L-Leucine <=> 4-Methyl-2-oxopentanoate. L-Leucine + 2-Oxoglutarate <=> 4-Methyl-2-oxopentanoate + L-Glutamate (R01090, EC 2.6.1.42). Catalysed by branched-chain amino acid aminotransferase: LGS26_01810.

Name of this pathway: Biosynthesis of amino acids - Dissulfurimicrobium hydrothermale
KEGG pathway dhr01230
Class: Pathway map

Modules complete in this genome:
- Lysine biosynthesis, DAP aminotransferase pathway, aspartate => lysine (M00527)
- Valine/isoleucine biosynthesis, pyruvate => valine / 2-oxobutanoate => isoleucine (M00019)
- Shikimate pathway, phosphoenolpyruvate + erythrose-4P => chorismate (M00022)
- Tryptophan biosynthesis, chorismate => tryptophan (M00023)
- Ornithine biosynthesis, glutamate => ornithine (M00028)
- Citrate cycle, first carbon oxidation, oxaloacetate => 2-oxoglutarate (M00010)
- Glycolysis, core module involving three-carbon compounds (M00002)
- PRPP biosynthesis, ribose-5P => PRPP (M00005)
- Pentose phosphate pathway, non-oxidative phase, fructose-6P => ribose-5P (M00007)
- Proline biosynthesis, glutamate => proline (M00015)
- Leucine biosynthesis, 2-oxoisovalerate => 2-oxoisocaproate (M00432)
- Arginine biosynthesis, ornithine => arginine (M00844)
